One subsystem of AGORA2 Streptococcus oralis SK255, a genome-scale metabolic model of Streptococcus oralis SK255, version 2.01: 7 reactions and 12 genes.

reaction | equation | compartment | EC | gene rule | PMID
2,2-iminodipropanoate:NAD+ oxidoreductase (L-alanine-forming) | Alanopine + H2O + NAD+ <=> L-alanine + H+ + NADH + Pyruvate | cytosol | - | WP_002875771.1 | -
N-(D-1-carboxyethyl)-beta-alanine:NAD+ oxidoreductase(beta-alanine-forming) | beta-Alanopine + H2O + NAD+ <=> beta-alanine + H+ + NADH + Pyruvate | cytosol | - | HMPREF9968_RS06640 or WP_000162313.1 | -
beta-Alanyl-N(pai)-methyl-L-histidine hydrolase | Anserine + H2O <=> 3-Methylhistidine + beta-alanine | cytosol | - | HMPREF9968_RS03660 | -
N-Acetyl-beta-alanine amidohydrolase | H2O + N-Acetyl-beta-alanine <=> Acetate + beta-alanine | cytosol | - | WP_001134445.1 or HMPREF9968_RS10955 | -
Aminobutyraldehyde Dehydrogenase | 4-Aminobutanal + H2O + NAD+ => 4-Aminobutanoate + 2 H+ + NADH | cytosol | 1.2.1.-, 1.2.1.19, 1.2.1.3 | HMPREF9968_RS05075 or WP_000542491.1 | -
Aspartate 1-Decarboxylase | L-aspartate + H+ => beta-alanine + CO2 | cytosol | 4.1.1.11, 4.1.1.15 | HMPREF9968_RS04850 or WP_025171712.1 | -
beta-Alanyl-CoA cmmonia-lyase | beta-Alanyl-CoA <=> H+ + Ammonium + acryloyl-CoA(4-) | cytosol | - | WP_001125691.1 or HMPREF9968_RS07990 | -

Genes: WP_002875771.1, HMPREF9968_RS05075, WP_000542491.1, HMPREF9968_RS04850, WP_025171712.1, WP_001125691.1, HMPREF9968_RS07990, HMPREF9968_RS03660, HMPREF9968_RS06640, WP_000162313.1, WP_001134445.1, HMPREF9968_RS10955

Subsystem: Beta-alanine metabolism